YL2 (AGStecher/OMM12-Resource): L-ornithine biosynthesis I
Organism: Bifidobacterium animalis
4 reactions and 4 genes.

1. N2-Acetyl-L-ornithine:2-oxoglutarate aminotransferase, EC 2.6.1.11, 2.6.1.69
   2-Oxoglutarate + N-Acetylornithine <-> L-Glutamate + 2-Acetamido-5-oxopentanoate  (cytosol)
   Genes: QQQ90258_1

2. Acetyl-CoA:L-glutamate N-acetyltransferase, EC 2.3.1.1
   L-Glutamate + Acetyl-CoA -> H+ + CoA + N-Acetyl-L-glutamate  (cytosol)
   Genes: QQQ90260_1

3. ATP:N-acetyl-L-glutamate 5-phosphotransferase, EC 2.7.2.8
   ATP + N-Acetyl-L-glutamate <-> ADP + n-acetylglutamyl-phosphate  (cytosol)
   Genes: QQQ90259_1

4. N-acetyl-L-glutamate-5-semialdehyde:NADP+ 5-oxidoreductase (phosphrylating), EC 1.2.1.38
   Phosphate + NADP + 2-Acetamido-5-oxopentanoate <-> H+ + NADPH + n-acetylglutamyl-phosphate  (cytosol)
   Genes: QQQ91115_1

Genes: QQQ90260_1, QQQ90258_1, QQQ90259_1, QQQ91115_1